Synthesis and degradation of ketone bodies in Jonesia denitrificans (strain ATCC 14870 / DSM 20603 / CIP 55134)
Subsystem of Path2Models BMID000000140804, a genome-scale metabolic model of Jonesia denitrificans (strain ATCC 14870 / DSM 20603 / CIP 55134). It holds 1 reaction and 1 gene.
The model assigns no subsystems; reactions are grouped by the KEGG pathway of their KEGG reaction, so a group may be only a fragment of its pathway. Arrows are two-way because the pipeline did not curate directions.

reaction | equation | compartment | EC | gene rule | PMID
MNXR341_i: Acetyl-CoA:acetyl-CoA C-acetyltransferase | CoA + acetoacetyl-CoA(4-) <-> 2 acetyl-CoA(4-) | intracellular | 2.3.1.16, 2.3.1.9 | Jden_2378 | -